One subsystem of Lactobacillus curvatus strain WiKim38 (Tjmoutinho/Lactobacillus), a genome-scale metabolic model of Latilactobacillus curvatus: 4 reactions and 4 genes.
The model file names no subsystems; reactions are grouped by the subsystem or pathway that their identifiers have in BiGG, VMH, KEGG or MetaCyc, so a group may be only a fragment of its pathway.

- H2O + N-Acetyl-L-aspartate <=> Acetate + L-Aspartate in the cytosol. N-Acetyl-L-aspartate amidohydrolase (EC 3.5.1.15), encoded by 28038_._26_._peg_._176.
- ATP + NH3 + L-Glutamate => ADP + Phosphate + L-Glutamine + H+ in the cytosol. L-Glutamate:ammonia ligase (ADP-forming) (EC 6.3.1.2), encoded by 28038_._26_._peg_._653.
- H2O + 2 ATP + CO2 + NH3 <=> 2 ADP + Phosphate + 3 H+ + Carbamoylphosphate in the cytosol. Carbon-dioxide:ammonia ligase (ADP-forming,carbamate-phosphorylating) (EC 6.3.4.16, 6.3.4.16-), encoded by 28038_._26_._peg_._345.
- H2O + L-Asparagine => NH3 + L-Aspartate in the cytosol. L-Asparagine amidohydrolase (EC 3.5.1.1, 3.5.1.38), encoded by 28038_._26_._peg_._296.

Subsystem: Alanine, aspartate and glutamate metabolism